# Amino sugar and nucleotide sugar metabolism - Nostoc sp. PCC 7120
KEGG pathway ana00520
Organism: Nostoc sp. PCC 7120 (Prokaryotes > Bacteria > Cyanobacteriota > Nostoc)
Genes are placed on KEGG's reference pathway by orthology. The organism may not use every step.
Class: Metabolism > Glycan biosynthesis and metabolism

## UDP-MurNAc biosynthesis, Fru-6P => UDP-MurNAc (module M00995, complete in this genome)
(1) D-Fructose 6-phosphate => D-Glucosamine 6-phosphate. L-Glutamine + D-Fructose 6-phosphate <=> L-Glutamate + D-Glucosamine 6-phosphate (R00768, EC 2.6.1.16). Catalysed by glutamine---fructose-6-phosphate transaminase (isomerizing): nodM (alr3464).
(2) D-Glucosamine 6-phosphate <=> alpha-D-Glucosamine 1-phosphate. alpha-D-Glucosamine 1-phosphate <=> D-Glucosamine 6-phosphate (R02060, EC 5.4.2.10). Catalysed by phosphoglucosamine mutase: alr1900.
(3) alpha-D-Glucosamine 1-phosphate => N-Acetyl-alpha-D-glucosamine 1-phosphate. Acetyl-CoA + alpha-D-Glucosamine 1-phosphate <=> CoA + N-Acetyl-alpha-D-glucosamine 1-phosphate (R05332, EC 2.3.1.157). Catalysed by bifunctional UDP-N-acetylglucosamine pyrophosphorylase / glucosamine-1-phosphate N-acetyltransferase: alr3921.
(4) N-Acetyl-alpha-D-glucosamine 1-phosphate => UDP-N-acetyl-alpha-D-glucosamine. UTP + N-Acetyl-alpha-D-glucosamine 1-phosphate <=> Diphosphate + UDP-N-acetyl-alpha-D-glucosamine (R00416, EC 2.7.7.23). Catalysed by bifunctional UDP-N-acetylglucosamine pyrophosphorylase / glucosamine-1-phosphate N-acetyltransferase: alr3921.
(5) UDP-N-acetyl-alpha-D-glucosamine => UDP-N-acetyl-3-(1-carboxyvinyl)-D-glucosamine. Phosphoenolpyruvate + UDP-N-acetyl-alpha-D-glucosamine <=> UDP-N-acetyl-3-(1-carboxyvinyl)-D-glucosamine + Orthophosphate (R00660, EC 2.5.1.7). Catalysed by UDP-N-acetylglucosamine 1-carboxyvinyltransferase: all0174.
(6) UDP-N-acetyl-3-(1-carboxyvinyl)-D-glucosamine => UDP-N-acetylmuramate. UDP-N-acetylmuramate + NAD+ <=> UDP-N-acetyl-3-(1-carboxyvinyl)-D-glucosamine + NADH + H+ (R03191, EC 1.3.1.98). Catalysed by UDP-N-acetylmuramate dehydrogenase: alr5066. Alternatively: UDP-N-acetylmuramate + NADP+ <=> UDP-N-acetyl-3-(1-carboxyvinyl)-D-glucosamine + NADPH + H+ (R03192, EC 1.3.1.98). Catalysed by UDP-N-acetylmuramate dehydrogenase: alr5066.

## GDP-Man biosynthesis, Fru-6P => GDP-Man (module M01000, complete in this genome)
(1) D-Fructose 6-phosphate <=> D-Mannose 6-phosphate. D-Mannose 6-phosphate <=> D-Fructose 6-phosphate (R00772, EC 5.3.1.8). Catalysed by mannose-6-phosphate isomerase: all4342, all4538.
(2) D-Mannose 6-phosphate <=> D-Mannose 1-phosphate (R01818, EC 5.4.2.8). Catalysed by mannose-1-phosphate guanylyltransferase / phosphomannomutase: alr2361.
(3) D-Mannose 1-phosphate <=> GDP-mannose. GTP + D-Mannose 1-phosphate <=> Diphosphate + GDP-mannose (R00885, EC 2.7.7.13). Catalysed by mannose-1-phosphate guanylyltransferase: alr3400; mannose-1-phosphate guanylyltransferase: alr0188; mannose-1-phosphate guanylyltransferase / phosphomannomutase: alr2361.

## UDP-Glc biosynthesis, Glc => UDP-Glc (module M00549, partly present)
(1) alpha-D-Glucose => alpha-D-Glucose 6-phosphate. ATP + alpha-D-Glucose <=> ADP + alpha-D-Glucose 6-phosphate (R01786, EC 2.7.1.2). Catalysed by glucokinase: alr2973; glucokinase: all5002, alr1982. Alternatively: Polyphosphate + alpha-D-Glucose <=> Polyphosphate + alpha-D-Glucose 6-phosphate (R02189, EC 2.7.1.63). Catalysed by polyphosphate glucokinase: all1371.
(2) alpha-D-Glucose 6-phosphate <=> D-Glucose 1-phosphate. Reaction R00959. No gene is listed for this step.
(3) D-Glucose 1-phosphate <=> UDP-glucose. UTP + D-Glucose 1-phosphate <=> Diphosphate + UDP-glucose (R00289, EC 2.7.7.9). Catalysed by UTP--glucose-1-phosphate uridylyltransferase: all3274; UTP---glucose-1-phosphate uridylyltransferase: alr3400.

## UDP-Xyl/L-Ara biosynthesis, UDP-Glc => UDP-Xyl => UDP-L-Ala (module M00997, partly present)
(1) UDP-glucose => UDP-glucuronate. UDP-glucose + H2O + 2 NAD+ <=> UDP-glucuronate + 2 NADH + 2 H+ (R00286, EC 1.1.1.22). Catalysed by UDPglucose 6-dehydrogenase: alr0658.
(2) UDP-glucuronate => UDP-D-xylose. UDP-glucuronate <=> UDP-D-xylose + CO2 (R01384, EC 4.1.1.35). Catalysed by UDP-glucuronate decarboxylase: rfbB (alr0657).
(3) UDP-D-xylose <=> UDP-L-arabinose. Reaction R01473. No gene is listed for this step.

## Further reactions
- 1,6-Anhydro-N-acetyl-beta-muramate => N-Acetylmuramic acid 6-phosphate. ATP + 1,6-Anhydro-N-acetyl-beta-muramate + H2O <=> ADP + N-Acetylmuramic acid 6-phosphate (R12755, EC 2.7.1.170). Catalysed by anhydro-N-acetylmuramic acid kinase: all4520.
- UDP-glucose <=> UDP-alpha-D-galactose (R00291, EC 5.1.3.2). Catalysed by UDP-glucose 4-epimerase: all2853, all4713.
- D-Glucosamine 6-phosphate => D-Fructose 6-phosphate. D-Glucosamine 6-phosphate + H2O <=> D-Fructose 6-phosphate + Ammonia (R00765, EC 3.5.99.6). Catalysed by glucosamine-6-phosphate deaminase: all0727.
- UDP-N-acetyl-alpha-D-glucosamine <=> UDP-N-acetyl-D-mannosamine (R00420, EC 5.1.3.14). Catalysed by UDP-N-acetylglucosamine 2-epimerase (non-hydrolysing): all2497.
- N-Acetyl-D-glucosamine <=> N-Acetyl-D-mannosamine (R01207, EC 5.1.3.8). Catalysed by N-acylglucosamine 2-epimerase: all3695.
- N-Acetyl-D-glucosamine 6-phosphate => D-Glucosamine 6-phosphate. N-Acetyl-D-glucosamine 6-phosphate + H2O <=> D-Glucosamine 6-phosphate + Acetate (R02059, EC 3.5.1.25). Catalysed by N-acetylglucosamine-6-phosphate deacetylase: all0988.
- Chitobiose => N-Acetyl-D-glucosamine. Chitobiose + H2O <=> 2 N-Acetyl-D-glucosamine (R00022, EC 3.2.1.52). Catalysed by beta-N-acetylhexosaminidase: all1831.
- N-Acetylmuramic acid 6-phosphate <=> N-Acetyl-D-glucosamine 6-phosphate. (R)-Lactate + N-Acetyl-D-glucosamine 6-phosphate <=> N-Acetylmuramic acid 6-phosphate + H2O (R08555, EC 4.2.1.126). Catalysed by N-acetylmuramic acid 6-phosphate etherase: alr2432.
- alpha-D-Glucose 6-phosphate <=> beta-D-Fructose 6-phosphate (R02740, EC 5.3.1.9). Catalysed by glucose-6-phosphate isomerase: alr1050.
- alpha-D-Glucose 6-phosphate <=> D-Fructose 6-phosphate (R13199, EC 5.3.1.9). Catalysed by glucose-6-phosphate isomerase: alr1050.
- D-Glucose 1-phosphate <=> ADP-glucose. ATP + D-Glucose 1-phosphate <=> Diphosphate + ADP-glucose (R00948, EC 2.7.7.27). Catalysed by glucose-1-phosphate adenylyltransferase: agp (all4645).
- D-Glucose 1-phosphate <=> CDP-glucose. CTP + D-Glucose 1-phosphate <=> Diphosphate + CDP-glucose (R00956, EC 2.7.7.33). Catalysed by glucose-1-phosphate cytidylyltransferase: alr2825.
- D-Glucose 1-phosphate => dTDP-glucose. dTTP + D-Glucose 1-phosphate <=> Diphosphate + dTDP-glucose (R02328, EC 2.7.7.24). Catalysed by glucose-1-phosphate thymidylyltransferase: alr4491.
- UDP-glucose => UDP-6-sulfoquinovose. UDP-glucose + Sulfite <=> UDP-6-sulfoquinovose + H2O (R05775, EC 3.13.1.1). Catalysed by UDP-sulfoquinovose synthase: alr1744.
- D-Fructose => D-Fructose 6-phosphate. ATP + D-Fructose <=> ADP + D-Fructose 6-phosphate (R00760, EC 2.7.1.4). Catalysed by fructokinase: alr0517.

## Compounds on the reference map, across all species
UDP-glucose; D-Glucose; UDP-N-acetyl-alpha-D-glucosamine; UDP-alpha-D-galactose; D-Fructose 6-phosphate; D-Fructose; GDP-mannose; D-Glucose 1-phosphate; N-Acetyl-D-glucosamine; D-Mannose; UDP-glucuronate; D-Xylose; UDP-D-xylose; D-Glucuronate; UDP-N-acetyl-D-galactosamine; D-Arabinose; L-Arabinose; alpha-D-Glucose; D-Mannose 6-phosphate; GDP-L-fucose; D-Glucosamine; D-Galacturonate; D-Glucosamine 6-phosphate; N-Acetyl-D-glucosamine 6-phosphate; GDP-glucose; alpha-D-Galactose 1-phosphate; Chitin; ADP-glucose; CDP-glucose; UDP-D-galacturonate; D-Mannose 1-phosphate; N-Acetyl-D-mannosamine; alpha-D-Glucose 6-phosphate; Pectin; Chitosan; dTDP-glucose; UDP-L-arabinose; GDP-D-mannuronate; alpha-D-Galactose; L-Fucose; UDP-N-acetylmuramate; N-Acetyl-D-galactosamine; UDP-N-acetyl-D-mannosamine; UDP-apiose; Chitobiose; D-Galactosamine; GDP-L-galactose; 1,4-beta-D-Xylan; Arabinan; N-Acetylmuramate; L-Fucose 1-phosphate; UDP-alpha-D-galactofuranose; alpha-D-Xylose 1-phosphate; beta-L-Arabinose 1-phosphate; 1-Phospho-alpha-D-galacturonate; N-Acetyl-D-mannosamine 6-phosphate; N-Acetyl-alpha-D-glucosamine 1-phosphate; UDP-N-acetyl-3-(1-carboxyvinyl)-D-glucosamine; D-Glucuronate 1-phosphate; D-Glucosaminide; alpha-D-Glucosamine 1-phosphate; N-Acetyl-D-galactosamine 6-phosphate; D-Galactosamine 6-phosphate; UDP-6-sulfoquinovose; GDP-L-gulose; alpha-D-Arabinopyranose 1-phosphate; N-Acetylmuramic acid 6-phosphate; GDP-D-arabinopyranose; N-Acetyl-alpha-D-galactosamine 1-phosphate; UDP-L-arabinofuranose; 1,6-Anhydro-N-acetyl-beta-muramate; N-Acetylmuramic acid alpha-1-phosphate; alpha-D-Galactosamine 1-phosphate

## Modules complete in this genome
- UDP-GlcNAc biosynthesis, prokaryotes, Fru-6P => UDP-GlcNAc (M00909)
- UDP-MurNAc biosynthesis, Fru-6P => UDP-MurNAc (M00995)
- GDP-Man biosynthesis, Fru-6P => GDP-Man (M01000)

## Related pathways
- Glycolysis / Gluconeogenesis; Pentose and glucuronate interconversions; Fructose and mannose metabolism; Galactose metabolism; Ascorbate and aldarate metabolism; Starch and sucrose metabolism; Streptomycin biosynthesis; Polyketide sugar unit biosynthesis; Acarbose and validamycin biosynthesis; Lipopolysaccharide biosynthesis; Biosynthesis of various nucleotide sugars; Peptidoglycan biosynthesis
